Odoribacter_splanchnicus_1651_6_DSM_20712 (opencobra/cobratoolbox): genome-scale metabolic model of Odoribacter splanchnicus
File Odoribacter_splanchnicus_1651_6_DSM_20712.mat in the GitHub repository opencobra/cobratoolbox.
Stefania Magnusdottir, Almut Heinken, Laura Kutt, Dmitry Ravcheev, Eugen Bauer, Ines Thiele

The model has 1131 reactions, 1031 metabolites and 688 genes. Metabolites by compartment: cytosol 945, extracellular space 86.

Subsystems (reactions, genes):
- Glycerophospholipid metabolism: 137, 18
- Fatty acid synthesis: 106, 12
- Exchange/demand reaction: 98, 100
- Transport, extracellular: 93, 54
- Nucleotide interconversion: 66, 32
- Cell wall biosynthesis: 40, 19
- Lipopolysaccharide biosynthesis: 30, 17
- Vitamin B12 metabolism: 28, 16
- Folate metabolism: 28, 23
- Valine, leucine, and isoleucine metabolism: 27, 16
- Pyrimidine synthesis: 25, 15
- Glycolysis/gluconeogenesis: 21, 25
- Arginine and Proline Metabolism: 20, 26
- Peptide metabolism: 18, 5
- Ubiquinone and other terpenoid-quinone biosynthesis: 18, 7
- Glycine, serine, alanine and threonine metabolism: 18, 22
- NAD metabolism: 15, 13
- Histidine metabolism: 15, 11
- Starch and sucrose metabolism: 15, 7
- Pentose phosphate pathway: 15, 15
- Butanoate metabolism: 14, 10
- Pyruvate metabolism: 13, 15
- Fatty acid oxidation: 13, 13
- Vitamin B2 metabolism: 13, 13
- Terpenoid backbone biosynthesis: 13, 7
- Citric acid cycle: 13, 12
- Lysine metabolism: 11, 9
- Aminosugar metabolism: 11, 21
- CoA synthesis: 11, 10
- Purine synthesis: 11, 10
- Phenylalanine metabolism: 11, 11
- Glutamate metabolism: 10, 11
- Tryptophan metabolism: 10, 9
- Methionine and cysteine metabolism: 10, 8
- Energy metabolism: 10, 21
- Purine catabolism: 9, 8
- Alanine and aspartate metabolism: 9, 14
- Pyrimidine catabolism: 9, 6
- Vitamin B6 metabolism: 8, 8
- Thiamine metabolism: 8, 10
- Fructose and mannose metabolism: 8, 8
- Pentose and glucuronate interconversions: 6, 12
- Propanoate metabolism: 6, 12
- Biotin metabolism: 6, 6
- Urea cycle: 5, 4
- Galactose metabolism: 5, 10
- Glyoxylate and dicarboxylate metabolism: 5, 3
- Tyrosine metabolism: 4, 4
- Nucleotide sugar metabolism: 3, 9
- Nucleotide salvage pathway: 3, 2
- Inositol phosphate metabolism: 3, 1
- Sulfur metabolism: 3, 4
- Aminobenzoate degradation: 2, 4
- Glutathione metabolism: 2, 5
- Plant polysaccharide degradation: 2, 5
- Cholesterol metabolism: 2, 1
- Unassigned: 2, 4
- Others: 2, 3
- ROS detoxification: 2, 5
- Phosphonate and phosphinate metabolism: 1, 2
- beta-Alanine metabolism: 1, 1
- Benzoate degradation: 1, 1
- Methane metabolism: 1, 3
- tRNA Charging: 1, 1
- Tetrahydrobiopterin metabolism: 1, 1
- Miscellaneous: 1, 0
- Aminophosphonate Metabolism: 1, 1
- Oxidative phosphorylation: 1, 1
- Reactions with no subsystem: 1, 0

Biomass reaction biomass345: 0.0030965 Nicotinamide adenine dinucleotide phosphate + 35.5403 Water + 0.21909 L-glutamate(1-) + 0.0030965 acyl carrier protein + 0.0030965 Coenzyme A + 0.0030965 Nicotinamide adenine dinucleotide + 40.1102 ATP + 0.13541 GTP + 0.0030965 Thiamine diphosphate + 0.21909 L-glutamine + 0.016021 dTTP + 0.084104 CTP + 0.016021 dATP + 0.016021 dCTP + 0.016021 dGTP + 0.0030965 Adenosylcobalamin + 0.20083 L-aspartate(1-) + 0.42793 L-alanine + 0.0030965 Putrescine + 0.0030965 10-Formyltetrahydrofolate + 0.0030965 5,6,7,8-Tetrahydrofolate + 0.50987 Glycine + 0.079264 L-histidine + 0.37539 L-leucine + 0.21107 L-threonine + 0.0030965 S-Adenosyl-L-methionine + 0.0030965 2-Demethylmenaquinone 8 + 0.0030965 Menaquinone 8 + 0.076146 L-cysteine + 0.2467 L-argininium(1+) + 0.20083 L-asparagine + 0.1278 L-methionine + 0.0030965 calcium(2+) + 0.0030965 potassium + 0.010648 Phosphatidylglycerol (dioctadecanoyl, n-C18:0) + 0.010648 cardiolipin (tetraoctadecanoyl, n-C18:0) + 0.010648 Phosphatidylglycerol (14-methyl-hexadecanoyl, anteiso-C17) + 0.010648 cardiolipin (14-methyl-hexadecanoyl, anteiso-C17) + 0.010648 Phosphatidylglycerol (15-methyl-hexadecanoyl, iso-C17) + 0.010648 cardiolipin (15-methyl-hexadecanoyl, iso-C17) + 0.0030965 Co2+ + 0.090832 UTP + 0.0030965 Ubiquinone-8 + 0.0030965 Cu2+ + 0.28544 L-lysinium(1+) + 0.0030965 Fe2+ + 0.0030965 Fe3+ + 0.0030965 Flavin adenine dinucleotide oxidized + 0.0030965 Reduced glutathione + 0.17946 L-serine + 0.15452 L-phenylalanine + 0.18435 L-proline + 0.12068 L-tyrosine + 0.0030965 Protoheme + 0.025011 core oligosaccharide lipid A + 0.2418 L-isoleucine + 0.0030965 5-Methyltetrahydrofolate + 0.0030965 magnesium + 0.0030965 Mn2+ + 0.025011 Undecaprenyl diphosphate + 0.025011 Peptidoglycan polymer (n subunits) + 0.010648 phosphatidylethanolamine (dioctadecanoyl, n-C18:0) + 0.0030965 Pyridoxal 5'-phosphate + 0.010648 Phosphatidylethanolamine (14-methyl-hexadecanoyl, anteiso-C17) + 0.010648 Phosphatidylethanolamine (15-methyl-hexadecanoyl, iso-C17) + 0.0030965 Riboflavin + 0.0030965 sulfate + 0.0030965 Siroheme + 0.0030965 Spermidine + 0.047202 L-tryptophan + 0.35223 L-valine + 0.0030965 Zinc + DNA replication + Protein biosynthesis + 0.0030965 Chloride + RNA transcription => 40 proton + 39.9969 hydrogenphosphate + 0.4846 Diphosphate + 40 ADP + 0.0030965 apoprotein + 0.0030965 Cobinamide + Produced biomass + 0.0030965 5,6-Dimethylbenzimidazole + 0.025011 Peptidoglycan polymer (n-1 subunits)